One subsystem of Lactobacillus paracasei subsp. paracasei CNCM I-4649 (Tjmoutinho/Lactobacillus), a genome-scale metabolic model of Lacticaseibacillus paracasei subsp. paracasei: 7 reactions and 9 genes.
The model file names no subsystems; reactions are grouped by the subsystem or pathway that their identifiers have in BiGG, VMH, KEGG or MetaCyc, so a group may be only a fragment of its pathway.

1. Shikimate:NADP+ 3-oxidoreductase, EC 1.1.1.25, 1.1.1.282
   NADP + Shikimate <-> NADPH + H+ + 3-Dehydroshikimate  (cytosol)
   Genes: 1256211_._3_._peg_._115 or 1256211_._3_._peg_._117

2. L-arogenate:2-oxoglutarate aminotransferase, EC 2.6.1.57, 2.6.1.78
   Oxaloacetate + Pretyrosine <-> L-Aspartate + Prephenate  (cytosol)
   Genes: 1256211_._3_._peg_._2074 or 1256211_._3_._peg_._2704

3. N-(5-Phospho-D-ribosyl)anthranilate:pyrophosphate phosphoribosyl-transferase, EC 2.4.2.18
   Anthranilate + PRPP -> PPi + H+ + N-5-phosphoribosyl-anthranilate  (cytosol)
   Genes: 1256211_._3_._peg_._1954

4. N-(5-Phospho-beta-D-ribosyl)anthranilate ketol-isomerase, EC 5.3.1.24
   N-5-phosphoribosyl-anthranilate <-> 1-(2-carboxyphenylamino)-1-deoxyribulose 5-phosphate  (cytosol)
   Genes: 1256211_._3_._peg_._1952

5. 1-(2-Carboxyphenylamino)-1-deoxy-D-ribulose-5-phosphate carboxy-lyase(cyclizing), EC 4.1.1.48
   H+ + 1-(2-carboxyphenylamino)-1-deoxyribulose 5-phosphate -> H2O + CO2 + Indoleglycerol phosphate  (cytosol)
   Genes: 1256211_._3_._peg_._1953

6. (1S,2R)-1-C-(indol-3-yl)glycerol 3-phosphate D-glyceraldehyde-3-phosphate-lyase, EC 4.1.2.8, 4.2.1.20
   Indoleglycerol phosphate <-> Glyceraldehyde3-phosphate + indol  (cytosol)
   Genes: 1256211_._3_._peg_._1950 and 1256211_._3_._peg_._1951

7. L-serine hydro-lyase (adding indole; L-tryptophan-forming), EC 4.2.1.122, 4.2.1.20
   L-Serine + indol -> H2O + L-Tryptophan  (cytosol)
   Genes: 1256211_._3_._peg_._1950 and 1256211_._3_._peg_._1951

Subsystem: Phenylalanine, tyrosine and tryptophan biosynthesis